urate conversion to allantoin I in an organism or community that the file does not name
Subsystem of metaCycRxns (SysBioChalmers/RAVEN), a genome-scale metabolic model of an organism or community that the file does not name. It holds 3 reactions.

1. Urate:oxygen oxidoreductase (URATE-OXIDASE-RXN), EC 1.7.3.3
   O2 + Urate + H2O -> 5-Hydroxyisourate + H2O2

2. 5-Hydroxyisourate amidohydrolase (3.5.2.17-RXN), EC 3.5.2.17
   5-Hydroxyisourate + H2O -> 5-Hydroxy-2-oxo-4-ureido-2,5-dihydro-1H-imidazole-5-carboxylate + H+

3. rxn04456 (RXN-6201), EC 4.1.1.97
   5-Hydroxy-2-oxo-4-ureido-2,5-dihydro-1H-imidazole-5-carboxylate + H+ -> CO2 + (S)-(+)-allantoin